One subsystem of Model Exported from COBRA Toolbox (felipeg210303/GEMcompare), a genome-scale metabolic model of an organism or community that the file does not name: 196 reactions and 1 gene (part 1 of 2).

reaction | equation | compartment | EC | gene rule | PMID
ACCC | CO2 + Hexacosanoyl CoA n C260CoA => Carboxy hexacosanoyl-CoA + H2O | cytoplasm | - | - | -
Enoyl-[acyl-carrier-protein] reductase [NADh] (EC 1.3.1.9);Enoyl-[acyl-carrier-protein] reductase [FMN] (EC 1.3.1.9) homolog(BSU... <Preview truncated at 128 characters> | H+ + NADH + Trans-Tetradec-2-enoyl-[acyl-carrier protein] => NAD+ + Tetradecanoyl-[acp]|Tetradecanoyl-[acyl-carrier protein]|Myristoyl-[acyl-carrier protein]|myristoyl-[acyl-carrier protein]|Myris... <Preview truncated at 128 characters> | cytoplasm | - | - | -
3-oxoacyl-[acyl-carrier-protein] synthase III (EC 2.3.1.41);3-oxoacyl-[acyl-carrier-protein] synthase, KASIII (EC 2.3.1.41)(BSU1... <Preview truncated at 128 characters> | H+ + Malonyl-[acyl-carrier protein] + Tetradecanoyl-[acp]|Tetradecanoyl-[acyl-carrier protein]|Myristoyl-[acyl-carrier protein]|myristoyl-[acyl-carrier protein]|Myris... <Preview truncated at 128 characters> => 3-Oxohexadecanoyl-[acyl-carrier protein] + Acyl carrier protein + CO2 | cytoplasm | - | - | -
3-oxoacyl-[acyl-carrier-protein] synthase III (EC 2.3.1.41);3-oxoacyl-[acyl-carrier-protein] synthase, KASIII (EC 2.3.1.41)(BSU1... <Preview truncated at 128 characters> | Acyl carrier protein + Acetyl-CoA <=> Acetyl-ACP + CoA | cytoplasm | - | - | -
octanoyl-[acp]:lipoyl-carrier-protein-E2N-octanoyltransferase | Lipoyl-carrierproteinE2 | [Lipoyl-carrierproteinE2]-L-lysine | [E2protein]-L-lysine + Octanoyl-ACP (n-C8:0ACP) <=> Acyl carrier protein + [Lipoyl-carrierproteinE2]-N6-octanoyl-L-lysine | [E2protein]-N6-octanoyl-L-lysine | cytoplasm | - | - | -
octanoyl-[acp]:Glycine-cleavage-system-hN-octanoyltransferase | GlycinecleavagesystemH | [GlycinecleavagesystemH]-L-lysine | [GcvH]-L-lysine | [GCSH]-L-lysine + Octanoyl-ACP (n-C8:0ACP) <=> Acyl carrier protein + [GlycinecleavagesystemH]-N6-octanoyl-L-lysine | [GcvH]-N6-octanoyl-L-lysine | [GCSH]-N6-octanoyl-L-lysine | cytoplasm | - | - | -
[acyl-carrier-protein] phosphodiesterase | Acyl carrier protein + H2O => Apoprotein + H+ + Pantetheine 4-phosphate | cytoplasm | 3.1.4.14 | - | -
Acyl-carrier protein synthase | Apoprotein + CoA => Acyl carrier protein + H+ + Adenosine 3,5-bisphosphate | cytoplasm | 2.7.8.7 | - | -
Malonyl CoA-acyl carrier protein transacylase (EC 2.3.1.39) | Acyl carrier protein + Malonyl CoA => CoA + Malonyl-[acyl-carrier protein] | cytoplasm | - | - | -
3-oxoacyl-[acyl-carrier-protein] synthase III (EC 2.3.1.41);3-oxoacyl-[acyl-carrier-protein] synthase, KASIII (EC 2.3.1.41)(BSU1... <Preview truncated at 128 characters> | 2-methylbutanoyl-ACP|2-methylbutyryl-ACP + H+ + Malonyl-[acyl-carrier protein] => 4-methyl-3-oxo-hexanoyl-ACP + Acyl carrier protein + CO2 | cytoplasm | 2.3.1.0 | - | -
Malonyl CoA-acyl carrier protein transacylase (EC 2.3.1.39) | 2-Methylbutanoyl-CoA + Acyl carrier protein <=> 2-methylbutanoyl-ACP|2-methylbutyryl-ACP + CoA | cytoplasm | 2.3.1.0 | - | -
Malonyl CoA-acyl carrier protein transacylase (EC 2.3.1.39) | Acyl carrier protein + Isovaleryl-CoA <=> 3-methylbutanoyl-ACP|isovaleryl-ACP + CoA | cytoplasm | 2.3.1.0 | - | -
3-oxoacyl-[acyl-carrier-protein] synthase III (EC 2.3.1.41);3-oxoacyl-[acyl-carrier-protein] synthase, KASIII (EC 2.3.1.41)(BSU1... <Preview truncated at 128 characters> | 3-methylbutanoyl-ACP|isovaleryl-ACP + H+ + Malonyl-[acyl-carrier protein] => 5-methyl-3-oxo-hexanoyl-ACP + Acyl carrier protein + CO2 | cytoplasm | 2.3.1.0 | - | -
Malonyl CoA-acyl carrier protein transacylase (EC 2.3.1.39) | Acyl carrier protein + Isobutyryl-CoA <=> 2-methylpropionyl-ACP|isobutyryl-ACP + CoA | cytoplasm | 2.3.1.0 | - | -
3-oxoacyl-[acyl-carrier-protein] synthase III (EC 2.3.1.41);3-oxoacyl-[acyl-carrier-protein] synthase, KASIII (EC 2.3.1.41)(BSU1... <Preview truncated at 128 characters> | 2-methylpropionyl-ACP|isobutyryl-ACP + H+ + Malonyl-[acyl-carrier protein] => 4-methyl-3-oxo-pentanoyl-ACP + Acyl carrier protein + CO2 | cytoplasm | 2.3.1.0 | - | -
3-oxoacyl-[acyl-carrier-protein] synthase III (EC 2.3.1.41);3-oxoacyl-[acyl-carrier-protein] synthase, KASIII (EC 2.3.1.41)(BSU1... <Preview truncated at 128 characters> | 8-methyl-decanoyl-ACP + H+ + Malonyl-[acyl-carrier protein] => 10-methyl-3-oxo-dodecanoyl-ACP + Acyl carrier protein + CO2 | cytoplasm | 2.3.1.0 | - | -
3-oxoacyl-[acyl-carrier protein] reductase (EC 1.1.1.100);3-oxoacyl-[acyl-carrier protein] reductase(BSU16870);3-oxoacyl-[acyl-c... <Preview truncated at 128 characters> | 10-methyl-3-oxo-dodecanoyl-ACP + H+ + NADPH <=> 10-methyl-3-hydroxy-dodecanoyl-ACP + NADP+ | cytoplasm | 1.1.1.0 | - | -
3-oxoacyl-[acyl-carrier-protein] synthase III (EC 2.3.1.41);3-oxoacyl-[acyl-carrier-protein] synthase, KASIII (EC 2.3.1.41)(BSU1... <Preview truncated at 128 characters> | 12-methyl-tetra-decanoyl-ACP + H+ + Malonyl-[acyl-carrier protein] => 14-methyl-3-oxo-hexa-decanoyl-ACP + Acyl carrier protein + CO2 | cytoplasm | 2.3.1.0 | - | -
3-oxoacyl-[acyl-carrier-protein] synthase III (EC 2.3.1.41);3-oxoacyl-[acyl-carrier-protein] synthase, KASIII (EC 2.3.1.41)(BSU1... <Preview truncated at 128 characters> | 5-methyl-trans-hex-2-enoyl-ACP + H+ + Malonyl-[acyl-carrier protein] => 7-methyl-3-oxo-octanoyl-ACP + Acyl carrier protein + CO2 | cytoplasm | 2.3.1.0 | - | -
Malonyl CoA-acyl carrier protein transacylase (EC 2.3.1.39) | CoA + Tetradecanoyl-[acp]|Tetradecanoyl-[acyl-carrier protein]|Myristoyl-[acyl-carrier protein]|myristoyl-[acyl-carrier protein]|Myris... <Preview truncated at 128 characters> => Acyl carrier protein + Tetradecanoyl-CoA (n-C14:0CoA) | cytoplasm | - | - | -
Glycerol 3 phosphate O acyltransferase | 0.07 Iso C170 CoA + 0.17 Anteiso C170 CoA + 0.01 Iso C140 CoA + 0.2 Iso C150 CoA + 0.34 Anteiso C150 CoA + 0.05 Iso C160 CoA + Glycerol 3-phosphate + 0.1 Palmitoyl-CoA (n-C16:0CoA) + 0.03 Stearyl CoA n C180CoA + 0.03 Tetradecanoyl-CoA (n-C14:0CoA) => 0.01 1 Acyl sn glycerol 3 phsophate + CoA | cytoplasm | - | - | -
1 acylglycerol 3 phosphate O acyltransferase | 0.01 1 Acyl sn glycerol 3 phsophate + 0.07 Iso C170 CoA + 0.17 Anteiso C170 CoA + 0.01 Iso C140 CoA + 0.2 Iso C150 CoA + 0.34 Anteiso C150 CoA + 0.05 Iso C160 CoA + 0.1 Palmitoyl-CoA (n-C16:0CoA) + 0.03 Stearyl CoA n C180CoA + 0.03 Tetradecanoyl-CoA (n-C14:0CoA) <=> 0.01 1 2 diacyl sn glycerol 3 phosphate + CoA | cytoplasm | - | - | -
Phosphatidic acid phosphatase | 0.01 1 2 diacyl sn glycerol 3 phosphate + H2O => 0.01 1 2 diacylglycerol + Phosphate | cytoplasm | - | GAP | -
Diacylglycerol kinase | 0.01 1 2 diacylglycerol + ATP => 0.01 1 2 diacyl sn glycerol 3 phosphate + ADP + H+ | cytoplasm | - | - | -
Phosphatidate cytidylyltransferase | 0.01 1 2 diacyl sn glycerol 3 phosphate + CTP + H+ => 0.01 CDPdiacylglycerol B subtilis + Diphosphate | cytoplasm | - | - | -
CDPdiacylglycerol serine O phosphatidyltransferase | 0.01 CDPdiacylglycerol B subtilis + L-Serine => CMP + H+ + 0.01 Phosphatidylserine B subtilis | cytoplasm | - | - | -
Phosphatidylserine decarboxylase | 0.01 Phosphatidylserine B subtilis => CO2 + 0.01 Phosphatidylethanolamine B subtilis | cytoplasm | - | - | -
CDPdiacylglycerolsn glycerol 3 phosphate 3 phosphatidyltransferase | 0.01 CDPdiacylglycerol B subtilis + Glycerol 3-phosphate => CMP + H+ + 0.01 Phosphatidylglycerophosphate B subtilis | cytoplasm | - | - | -
Phosphatidylglycerophosphate phosphohydrolase | H2O + 0.01 Phosphatidylglycerophosphate B subtilis => 0.01 Phosphatidylglycerol B subtils + Phosphate | cytoplasm | - | GAP | -
Lysylphosphatidylglycerol synthesis | ATP + L-Lysine + 0.01 Phosphatidylglycerol B subtils => AMP + H+ + 0.01 Lysylphophatidylglycerol + Diphosphate | cytoplasm | - | GAP | -
Cardiolipin synthase | 0.02 Phosphatidylglycerol B subtils => 0.01 Cardiolipin B subtilis + Glycerol | cytoplasm | - | - | -
Cardiolipin synthetase (EC 2.7.8.-) | 2 Phosphatidylglycerol (dihexadecanoyl, n-C16:0) <=> Glycerol + Palmitoylcardiolipin (B. subtilis) | cytoplasm | - | - | -
Cardiolipin synthetase (EC 2.7.8.-) | 2 Phosphatidylglycerol (ditetradecanoyl, n-C14:0) <=> Glycerol + Myristoylcardiolipin (B. subtilis) | cytoplasm | - | - | -
Cardiolipin synthetase (EC 2.7.8.-) | 2 Phosphatidylglycerol (dioctadecanoyl, n-C18:0) <=> Glycerol + Stearoylcardiolipin (B. subtilis) | cytoplasm | - | - | -
Cardiolipin synthetase (EC 2.7.8.-) | 2 Diisoheptadecanoylphosphatidylglycerol <=> Glycerol + Isoheptadecanoylcardiolipin (B. subtilis) | cytoplasm | - | - | -
Cardiolipin synthetase (EC 2.7.8.-) | 2 Dianteisoheptadecanoylphosphatidylglycerol <=> Anteisoheptadecanoylcardiolipin (B. subtilis) + Glycerol | cytoplasm | - | - | -
Cardiolipin synthetase (EC 2.7.8.-) | 2 Diisopentadecanoylphosphatidylglycerol <=> Glycerol + Isopentadecanoylcardiolipin (B. subtilis) | cytoplasm | - | - | -
Cardiolipin synthetase (EC 2.7.8.-) | 2 Dianteisopentadecanoylphosphatidylglycerol <=> Anteisopentadecanoylcardiolipin (B. subtilis) + Glycerol | cytoplasm | - | - | -
Cardiolipin synthetase (EC 2.7.8.-) | 2 Diisohexadecanoylphosphatidylglycerol <=> Glycerol + Isohexadecanoylcardiolipin (B. subtilis) | cytoplasm | - | - | -
UDP glucosyltransferase  monoglucosyl | 0.01 1 2 diacylglycerol + UDPglucose => H+ + 0.01 Monoglucosyl 1 2 diacylglycerol + UDP | cytoplasm | - | - | -
UDP glucosyltransferase  triglucosyl | 0.01 1 2 diacylglycerol + 3 UDPglucose => 3 H+ + 0.01 Triglucosyl 1 2 diacylglycerol + 3 UDP | cytoplasm | - | - | -
UDP glucosyltransferase  diglucosyl | 0.01 1 2 diacylglycerol + 2 UDPglucose => 0.01 Diglucosyl 1 2 diacylglycerol + 2 H+ + 2 UDP | cytoplasm | - | - | -
Phosphate:acyl-ACP acyltransferase PlsX;Acyl-phosphate:glycerol-3-phosphate O-acyltransferase PlsY(BSU18070) | Glycerol 3-phosphate + Tetradecanoyl-CoA (n-C14:0CoA) => 1-tetradecanoyl-sn-glycerol 3-phosphate + CoA | cytoplasm | 2.3.1.15 | - | -
1-acyl-sn-glycerol-3-phosphate acyltransferase (EC 2.3.1.51) | 1-tetradecanoyl-sn-glycerol 3-phosphate + Tetradecanoyl-CoA (n-C14:0CoA) => 1,2-ditetradecanoyl-sn-glycerol 3-phosphate + CoA | cytoplasm | 2.3.1.51 | - | -
1-acyl-sn-glycerol-3-phosphate acyltransferase (EC 2.3.1.51) | 1-tetradecanoyl-sn-glycerol 3-phosphate + Iso C140 CoA => 1,2-diisotetradecanoyl-sn-glycerol 3-phosphate + CoA | cytoplasm | 2.3.1.51 | - | -
Acyl-CoA dehydrogenase (tetradecanoyl-CoA) | NAD+ + Tetradecanoyl-CoA (n-C14:0CoA) <=> H+ + NADH + Trans-Tetradec-2-enoyl-CoA | cytoplasm | 1.3.99.3 | - | -
3-hydroxyacyl-CoA dehydratase (3-hydroxytetradecanoyl-CoA) | (S)-3-Hydroxytetradecanoyl-CoA <=> H2O + Trans-Tetradec-2-enoyl-CoA | cytoplasm | 4.2.1.17, 4.2.1.74 | - | -
Enoyl-[acyl-carrier-protein] reductase [NADh] (EC 1.3.1.9);Enoyl-[acyl-carrier-protein] reductase [FMN] (EC 1.3.1.9) homolog(BSU... <Preview truncated at 128 characters> | H+ + NADH + Trans-Hexadec-2-enoyl-[acyl-carrier protein] => Hexadecanoyl-acp + NAD+ | cytoplasm | - | - | -
Malonyl CoA-acyl carrier protein transacylase (EC 2.3.1.39) | CoA + Hexadecanoyl-acp => Acyl carrier protein + Palmitoyl-CoA (n-C16:0CoA) | cytoplasm | - | - | -
Phosphate:acyl-ACP acyltransferase PlsX;Acyl-phosphate:glycerol-3-phosphate O-acyltransferase PlsY(BSU18070) | Glycerol 3-phosphate + Palmitoyl-CoA (n-C16:0CoA) => 1-hexadecanoyl-sn-glycerol 3-phosphate + CoA | cytoplasm | 2.3.1.15 | - | -
1-acyl-sn-glycerol-3-phosphate acyltransferase (EC 2.3.1.51) | 1-hexadecanoyl-sn-glycerol 3-phosphate + Palmitoyl-CoA (n-C16:0CoA) => 1,2-dihexadecanoyl-sn-glycerol 3-phosphate + CoA | cytoplasm | 2.3.1.51 | - | -
1-acyl-sn-glycerol-3-phosphate acyltransferase (EC 2.3.1.51) | 1-hexadecanoyl-sn-glycerol 3-phosphate + Iso C160 CoA => 1,2-diisohexadecanoyl-sn-glycerol 3-phosphate + CoA | cytoplasm | 2.3.1.51 | - | -
Acyl-CoA dehydrogenase (hexadecanoyl-CoA) | NAD+ + Palmitoyl-CoA (n-C16:0CoA) <=> H+ + Trans-Hexadec-2-enoyl-CoA + NADH | cytoplasm | - | - | -
3-hydroxyacyl-CoA dehydratase (3-hydroxyhexadecanoyl-CoA) | (S)-3-Hydroxyhexadecanoyl-CoA <=> H2O + Trans-Hexadec-2-enoyl-CoA | cytoplasm | 4.2.1.17, 4.2.1.74 | - | -
Enoyl-[acyl-carrier-protein] reductase [NADh] (EC 1.3.1.9);Enoyl-[acyl-carrier-protein] reductase [FMN] (EC 1.3.1.9) homolog(BSU... <Preview truncated at 128 characters> | 4-methyl-trans-hex-2-enoyl-ACP + H+ + NADH => 4-methyl-hexanoyl-ACP + NAD+ | cytoplasm | 1.3.1.0 | - | -
Enoyl-[acyl-carrier-protein] reductase [NADh] (EC 1.3.1.9);Enoyl-[acyl-carrier-protein] reductase [FMN] (EC 1.3.1.9) homolog(BSU... <Preview truncated at 128 characters> | 6-methyl-trans-oct-2-enoyl-ACP + H+ + NADH => 6-methyl-octanoyl-ACP + NAD+ | cytoplasm | 1.3.1.0 | - | -
Enoyl-[acyl-carrier-protein] reductase [NADh] (EC 1.3.1.9);Enoyl-[acyl-carrier-protein] reductase [FMN] (EC 1.3.1.9) homolog(BSU... <Preview truncated at 128 characters> | 8-methyl-trans-dec-2-enoyl-ACP + H+ + NADH => 8-methyl-decanoyl-ACP + NAD+ | cytoplasm | 1.3.1.0 | - | -
Enoyl-[acyl-carrier-protein] reductase [NADh] (EC 1.3.1.9);Enoyl-[acyl-carrier-protein] reductase [FMN] (EC 1.3.1.9) homolog(BSU... <Preview truncated at 128 characters> | 10-methyl-trans-dodec-2-enoyl-ACP + H+ + NADH => 10-methyl-dodecanoyl-ACP + NAD+ | cytoplasm | 1.3.1.0 | - | -
Enoyl-[acyl-carrier-protein] reductase [NADh] (EC 1.3.1.9);Enoyl-[acyl-carrier-protein] reductase [FMN] (EC 1.3.1.9) homolog(BSU... <Preview truncated at 128 characters> | 12-methyl-trans-tetra-dec-2-enoyl-ACP + H+ + NADH => 12-methyl-tetra-decanoyl-ACP + NAD+ | cytoplasm | 1.3.1.0 | - | -
Malonyl CoA-acyl carrier protein transacylase (EC 2.3.1.39) | 12-methyl-tetra-decanoyl-ACP + CoA => Acyl carrier protein + Anteiso C150 CoA | cytoplasm | 2.3.1.0 | - | -
Phosphate:acyl-ACP acyltransferase PlsX;Acyl-phosphate:glycerol-3-phosphate O-acyltransferase PlsY(BSU18070) | Anteiso C150 CoA + Glycerol 3-phosphate => 1-anteisopentadecanoyl-sn-glycerol 3-phosphate + CoA | cytoplasm | 2.3.1.15 | - | -
1-acyl-sn-glycerol-3-phosphate acyltransferase (EC 2.3.1.51) | 1-anteisopentadecanoyl-sn-glycerol 3-phosphate + Anteiso C150 CoA => 1,2-dianteisopentadecanoyl-sn-glycerol 3-phosphate + CoA | cytoplasm | 2.3.1.51 | - | -
Enoyl-[acyl-carrier-protein] reductase [NADh] (EC 1.3.1.9);Enoyl-[acyl-carrier-protein] reductase [FMN] (EC 1.3.1.9) homolog(BSU... <Preview truncated at 128 characters> | 14-methyl-trans-hexa-dec-2-enoyl-ACP + H+ + NADH => 14-methyl-hexa-decanoyl-ACP + NAD+ | cytoplasm | 1.3.1.0 | - | -
Malonyl CoA-acyl carrier protein transacylase (EC 2.3.1.39) | 14-methyl-hexa-decanoyl-ACP + CoA => Acyl carrier protein + fa12coa|Anteiso-C17:0 CoA Anteisoheptadecanoyl-CoA | cytoplasm | 2.3.1.0 | - | -
Phosphate:acyl-ACP acyltransferase PlsX;Acyl-phosphate:glycerol-3-phosphate O-acyltransferase PlsY(BSU18070) | fa12coa|Anteiso-C17:0 CoA Anteisoheptadecanoyl-CoA + Glycerol 3-phosphate => 1-anteisoheptadecanoyl-sn-glycerol 3-phosphate + CoA | cytoplasm | 2.3.1.15 | - | -
Enoyl-[acyl-carrier-protein] reductase [NADh] (EC 1.3.1.9);Enoyl-[acyl-carrier-protein] reductase [FMN] (EC 1.3.1.9) homolog(BSU... <Preview truncated at 128 characters> | 5-methyl-trans-hex-2-enoyl-ACP + H+ + NADH => 5-methyl-trans-hex-2-enoyl-ACP + NAD+ | cytoplasm | 1.3.1.0 | - | -
Enoyl-[acyl-carrier-protein] reductase [NADh] (EC 1.3.1.9);Enoyl-[acyl-carrier-protein] reductase [FMN] (EC 1.3.1.9) homolog(BSU... <Preview truncated at 128 characters> | 7-methyl-trans-oct-2-enoyl-ACP + H+ + NADH => 7-methyl-octanoyl-ACP + NAD+ | cytoplasm | 1.3.1.0 | - | -
Enoyl-[acyl-carrier-protein] reductase [NADh] (EC 1.3.1.9);Enoyl-[acyl-carrier-protein] reductase [FMN] (EC 1.3.1.9) homolog(BSU... <Preview truncated at 128 characters> | 9-methyl-trans-dec-2-enoyl-ACP + H+ + NADH => 9-methyl-decanoyl-ACP + NAD+ | cytoplasm | 1.3.1.0 | - | -
Enoyl-[acyl-carrier-protein] reductase [NADh] (EC 1.3.1.9);Enoyl-[acyl-carrier-protein] reductase [FMN] (EC 1.3.1.9) homolog(BSU... <Preview truncated at 128 characters> | 11-methyl-trans-dodec-2-enoyl-ACP + H+ + NADH => 11-methyl-dodecanoyl-ACP + NAD+ | cytoplasm | 1.3.1.0 | - | -
Enoyl-[acyl-carrier-protein] reductase [NADh] (EC 1.3.1.9);Enoyl-[acyl-carrier-protein] reductase [FMN] (EC 1.3.1.9) homolog(BSU... <Preview truncated at 128 characters> | 13-methyl-trans-tetra-dec-2-enoyl-ACP + H+ + NADH => 13-methyl-tetra-decanoyl-ACP + NAD+ | cytoplasm | 1.3.1.0 | - | -
Malonyl CoA-acyl carrier protein transacylase (EC 2.3.1.39) | 13-methyl-tetra-decanoyl-ACP + CoA => Acyl carrier protein + Iso C150 CoA | cytoplasm | 2.3.1.0 | - | -
Phosphate:acyl-ACP acyltransferase PlsX;Acyl-phosphate:glycerol-3-phosphate O-acyltransferase PlsY(BSU18070) | Iso C150 CoA + Glycerol 3-phosphate => 1-isopentadecanoyl-sn-glycerol 3-phosphate + CoA | cytoplasm | 2.3.1.15 | - | -
1-acyl-sn-glycerol-3-phosphate acyltransferase (EC 2.3.1.51) | 1-isopentadecanoyl-sn-glycerol 3-phosphate + Iso C150 CoA => 1,2-diisopentadecanoyl-sn-glycerol 3-phosphate + CoA | cytoplasm | 2.3.1.51 | - | -
Enoyl-[acyl-carrier-protein] reductase [NADh] (EC 1.3.1.9);Enoyl-[acyl-carrier-protein] reductase [FMN] (EC 1.3.1.9) homolog(BSU... <Preview truncated at 128 characters> | 15-methyl-trans-hexa-dec-2-enoyl-ACP + H+ + NADH => 15-methyl-hexa-decanoyl-ACP + NAD+ | cytoplasm | 1.3.1.0 | - | -
Malonyl CoA-acyl carrier protein transacylase (EC 2.3.1.39) | 15-methyl-hexa-decanoyl-ACP + CoA => Acyl carrier protein + fa11coa|Iso-C17:0 CoA Isoheptadecanoyl-CoA | cytoplasm | 2.3.1.0 | - | -
Phosphate:acyl-ACP acyltransferase PlsX;Acyl-phosphate:glycerol-3-phosphate O-acyltransferase PlsY(BSU18070) | fa11coa|Iso-C17:0 CoA Isoheptadecanoyl-CoA + Glycerol 3-phosphate => CoA + 1-isoheptadecanoyl-sn-glycerol 3-phosphate | cytoplasm | 2.3.1.15 | - | -
1-acyl-sn-glycerol-3-phosphate acyltransferase (EC 2.3.1.51) | fa11coa|Iso-C17:0 CoA Isoheptadecanoyl-CoA + 1-isoheptadecanoyl-sn-glycerol 3-phosphate => 1,2-diisoheptadecanoyl-sn-glycerol 3-phosphate + CoA | cytoplasm | 2.3.1.51 | - | -
Enoyl-[acyl-carrier-protein] reductase [NADh] (EC 1.3.1.9);Enoyl-[acyl-carrier-protein] reductase [FMN] (EC 1.3.1.9) homolog(BSU... <Preview truncated at 128 characters> | 4-methyl-trans-pent-2-enoyl-ACP + H+ + NADH => 4-methyl-pentanoyl-ACP + NAD+ | cytoplasm | 1.3.1.0 | - | -
Enoyl-[acyl-carrier-protein] reductase [NADh] (EC 1.3.1.9);Enoyl-[acyl-carrier-protein] reductase [FMN] (EC 1.3.1.9) homolog(BSU... <Preview truncated at 128 characters> | 6-methyl-trans-hept-2-enoyl-ACP + H+ + NADH => 6-methyl-heptanoyl-ACP + NAD+ | cytoplasm | 1.3.1.0 | - | -
Enoyl-[acyl-carrier-protein] reductase [NADh] (EC 1.3.1.9);Enoyl-[acyl-carrier-protein] reductase [FMN] (EC 1.3.1.9) homolog(BSU... <Preview truncated at 128 characters> | 8-methyl-trans-non-2-enoyl-ACP + H+ + NADH => 8-methyl-nonanoyl-ACP + NAD+ | cytoplasm | 1.3.1.0 | - | -
Enoyl-[acyl-carrier-protein] reductase [NADh] (EC 1.3.1.9);Enoyl-[acyl-carrier-protein] reductase [FMN] (EC 1.3.1.9) homolog(BSU... <Preview truncated at 128 characters> | 12-methyl-trans-tridec-2-enoyl-ACP + H+ + NADH => 12-methyl-tridecanoyl-ACP + NAD+ | cytoplasm | 1.3.1.0 | - | -
Malonyl CoA-acyl carrier protein transacylase (EC 2.3.1.39) | 12-methyl-tridecanoyl-ACP + CoA => Acyl carrier protein + Iso C140 CoA | cytoplasm | 2.3.1.0 | - | -
Phosphate:acyl-ACP acyltransferase PlsX;Acyl-phosphate:glycerol-3-phosphate O-acyltransferase PlsY(BSU18070) | Iso C140 CoA + Glycerol 3-phosphate => 1-tetradecanoyl-sn-glycerol 3-phosphate + CoA | cytoplasm | 2.3.1.15 | - | -
Enoyl-[acyl-carrier-protein] reductase [NADh] (EC 1.3.1.9);Enoyl-[acyl-carrier-protein] reductase [FMN] (EC 1.3.1.9) homolog(BSU... <Preview truncated at 128 characters> | 14-methyl-trans-pentadec-2-enoyl-ACP + H+ + NADH => 14-methyl-pentadecanoyl-ACP + NAD+ | cytoplasm | 1.3.1.0 | - | -
Malonyl CoA-acyl carrier protein transacylase (EC 2.3.1.39) | 14-methyl-pentadecanoyl-ACP + CoA => Acyl carrier protein + Iso C160 CoA | cytoplasm | 2.3.1.0 | - | -
Phosphate:acyl-ACP acyltransferase PlsX;Acyl-phosphate:glycerol-3-phosphate O-acyltransferase PlsY(BSU18070) | Iso C160 CoA + Glycerol 3-phosphate => 1-hexadecanoyl-sn-glycerol 3-phosphate + CoA | cytoplasm | 2.3.1.15 | - | -
Enoyl-[acyl-carrier-protein] reductase [NADh] (EC 1.3.1.9);Enoyl-[acyl-carrier-protein] reductase [FMN] (EC 1.3.1.9) homolog(BSU... <Preview truncated at 128 characters> | H+ + NADH + Trans-Octodec-2-enoyl-ACP => NAD+ + Octodecanoyl-ACP | cytoplasm | 1.3.1.0 | - | -

Subsystem: Fatty Acid Metabolism